One subsystem of TBhypo3463_SEED_model (celawson87/reverseEcology), a genome-scale metabolic model of an organism or community that the file does not name: 6 reactions and 1 gene.
The model file names no subsystems; reactions are grouped by the subsystem or pathway that their identifiers have in BiGG, VMH, KEGG or MetaCyc, so a group may be only a fragment of its pathway.

- (S)-3-Hydroxytetradecanoyl-CoA <-> H2O + (2E)-Tetradecenoyl-CoA in the cytosol_0. (S)-3-Hydroxytetradecanoyl-CoA hydro-lyase (EC 4.2.1.74), encoded by kb|g.261659.CDS.308.
- (S)-Hydroxydecanoyl-CoA <-> H2O + (2E)-Decenoyl-CoA in the cytosol_0. (S)-Hydroxydecanoyl-CoA hydro-lyase (EC 4.2.1.74), encoded by kb|g.261659.CDS.308.
- (S)-3-Hydroxydodecanoyl-CoA <-> (2E)-Dodecenoyl-CoA + H2O in the cytosol_0. (S)-3-Hydroxydodecanoyl-CoA hydro-lyase (EC 4.2.1.74), encoded by kb|g.261659.CDS.308.
- (S)-Hydroxyhexanoyl-CoA <-> H2O + (2E)-Hexenoyl-CoA in the cytosol_0. (S)-Hydroxyhexanoyl-CoA hydro-lyase (EC 4.2.1.74), encoded by kb|g.261659.CDS.308.
- (S)-3-Hydroxyhexadecanoyl-CoA <-> (2E)-Hexadecenoyl-CoA + H2O in the cytosol_0. (S)-3-Hydroxyhexadecanoyl-CoA hydro-lyase (EC 4.2.1.74), encoded by kb|g.261659.CDS.308.
- (S)-Hydroxyoctanoyl-CoA <-> H2O + (2E)-Octenoyl-CoA in the cytosol_0. (S)-Hydroxyoctanoyl-CoA hydro-lyase (EC 4.2.1.74), encoded by kb|g.261659.CDS.308.

Subsystem: Fatty acid elongation